698958.3 (emmamglass/bacterialvaginosis_interactions): Phenylalanine metabolism
Organism: Gardnerella pickettii 00703Bmash
7 reactions and 8 genes.
The model file names no subsystems; reactions are grouped by the subsystem or pathway that their identifiers have in BiGG, VMH, KEGG or MetaCyc, so a group may be only a fragment of its pathway.
The model names genes by KEGG entries, such as gvh:HMPREF9231_0222. These are probably homologs, not this organism's own genes.

reaction | equation | compartment | EC | gene rule | PMID
rxn38254_c: Phenylalanine Transaminase | Phenylpyruvate + L-Glutamate <=> L-Phenylalanine + 2-Oxoglutarate | cytosol | 2.6.1.1, 2.6.1.5, 2.6.1.57 | gvh:HMPREF9231_0222 or gvg:HMPREF0421_20325 | -
rxn01004_c: Phenylpyruvate keto-enol-isomerase | Phenylpyruvate <=> enol-Phenylpyruvate | cytosol | 5.3.2.1 | sye:Syncc9902_1470 | -
rxn32711_c: Acetaldehyde Dehydrogenase (Acetylating) | NAD + CoA + Acetaldehyde <=> NADH + Acetyl-CoA + H+ | cytosol | 1.2.1.10 | gvh:HMPREF9231_0240 | -
rxn32389_c: 2-phenylacetamide amidohydrolase | 2-Phenylacetamide + H2O + H+ <=> PACT + NH3 | cytosol | 3.5.1.4 | lagg:B0E33_10030 or vei:Veis_0353 | -
rxn30045_c: Phenylacetate-Coa Ligase | ATP + CoA + PACT => Phenylacetyl-CoA + PPi + AMP + 2 H+ | cytosol | 6.2.1.30 | dwd:DSCW_47150 | -
rxn01840_c: Phenylacetaldehyde:NAD+ oxidoreductase | H2O + NAD + alpha-Tolualdehyde <=> NADH + H+ + PACT | cytosol | 1.2.1.39, 1.2.1.5 | - | -
rxn01037_c: N-Benzoylglycine amidohydrolase | Hippurate + H2O <=> Glycine + Benzoate | cytosol | 3.5.1.32 | bpsl:WS57_11065 | -

Genes: gvh:HMPREF9231_0222, gvg:HMPREF0421_20325, sye:Syncc9902_1470, gvh:HMPREF9231_0240, lagg:B0E33_10030, vei:Veis_0353, dwd:DSCW_47150, bpsl:WS57_11065